# Cardiolipin Biosynthesis CL(14:0/a-15:0/18:0/a-25:0) (SMP0299628)

Organism: Mus musculus
Category: Metabolite Pathway / Metabolic

## Summary
Cardiolipin (CL) is an important component of the inner mitochondrial membrane where it constitutes about 20% of the total lipid composition. It is essential for the optimal function of numerous enzymes that are involved in mitochondrial energy metabolism (Wikipedia). Cardiolipin biosynthesis occurs mainly in the mitochondria, but there also exists an alternative synthesis route for CDP-diacylglycerol that takes place in the endoplasmic reticulum. This second route may supplement this pathway. All membrane-localized enzymes are coloured dark green in the image. First, dihydroxyacetone phosphate (or glycerone phosphate) from glycolysis is used by the cytosolic enzyme glycerol-3-phosphate dehydrogenase [NAD(+)] to synthesize sn-glycerol 3-phosphate. Second, the mitochondrial outer membrane enzyme glycerol-3-phosphate acyltransferase esterifies an acyl-group to the sn-1 position of sn-glycerol 3-phosphate to form 1-acyl-sn-glycerol 3-phosphate (lysophosphatidic acid or LPA). Third, the enzyme 1-acyl-sn-glycerol-3-phosphate acyltransferase converts LPA into phosphatidic acid (PA or 1,2-diacyl-sn-glycerol 3-phosphate) by esterifying an acyl-group to the sn-2 position of the glycerol backbone. PA is then transferred to the inner mitochondrial membrane to continue cardiolipin synthesis. Fourth, magnesium-dependent phosphatidate cytidylyltransferase catalyzes the conversion of PA into CDP-diacylglycerol. Fifth, CDP-diacylglycerol--glycerol-3-phosphate 3-phosphatidyltransferase synthesizes phosphatidylglycerophosphate (PGP). Sixth, phosphatidylglycerophosphatase and protein-tyrosine phosphatase dephosphorylates PGP to form phosphatidylglycerol (PG). Last, cardiolipin synthase catalyzes the synthesis of cardiolipin by transferring a phosphatidyl group from a second CDP-diacylglycerol to PG. It requires a divalent metal cation cofactor.

## Proteins
Glycerol-3-phosphate dehydrogenase [NAD(+)], cytoplasmic (Gpd1, P13707); Glycerol-3-phosphate dehydrogenase [NAD(+)], cytoplasmic (Gpd1, Q5DTS5); 1-Acyl-sn-glycerol-3-phosphate acyltransferase epsilon (Agpat5, Q9D1E8); 1-acyl-sn-glycerol-3-phosphate acyltransferase epsilon (Agpat5, Q8CGN6); Phosphatidate cytidylyltransferase 2 (Cds2, Q99L43); Phosphatidate cytidylyltransferase 2 (Cds2, Q6NSU1); CDP-diacylglycerol--glycerol-3-phosphate 3-phosphatidyltransferase, mitochondrial (Pgs1, Q8BHF7); CDP-diacylglycerol--glycerol-3-phosphate 3-phosphatidyltransferase, mitochondrial (Pgs1, Q8R4R7); Phosphatidylglycerophosphatase and protein-tyrosine phosphatase 1 (Ptpmt1, Q66GT5); Phosphatidylglycerophosphatase and protein-tyrosine phosphatase 1 (Ptpmt1, Q9D622); Glycerol-3-phosphate acyltransferase; Cardiolipin synthase

## Genes in the diagram
Gpam, Crls1

## Metabolites
CDP-DG(14:0/18:1(9Z)); Coenzyme A; Cytidine monophosphate; Cytidine triphosphate; Dihydroxyacetone phosphate; Glycerol 3-phosphate; Hydrogen Ion; LysoPA(14:0/0:0); NAD; NADH; Oleoyl-CoA; PA(14:0/18:1(9Z)); PG(16:0/16:0); PGP(14:0/18:1(9Z)); Phosphate; Pyrophosphate; Tetradecanoyl-CoA ; Water

## Reactions among these elements
1. Dihydroxyacetone phosphate + NADH => Glycerol 3-phosphate + NAD; catalysed by Glycerol-3-phosphate dehydrogenase [NAD(+)], cytoplasmic (Gpd1)
2. CDP-DG(14:0/18:1(9Z)) + Glycerol 3-phosphate => PGP(14:0/18:1(9Z)) + Cytidine monophosphate; catalysed by CDP-diacylglycerol--glycerol-3-phosphate 3-phosphatidyltransferase, mitochondrial
3. Tetradecanoyl-CoA  + Glycerol 3-phosphate => Coenzyme A + LysoPA(14:0/0:0); catalysed by Glycerol-3-phosphate acyltransferase (Gpam), glycerol-3-phosphate acyltransferase
4. LysoPA(14:0/0:0) + Oleoyl-CoA => Coenzyme A + PA(14:0/18:1(9Z)); catalysed by 1-Acyl-sn-glycerol-3-phosphate acyltransferase epsilon

## References
PMID 3027100, PMID 3755721, PMID 3015943, PMID 1721057, PMID 16682971, PMID 16141072